One subsystem of Diaphorobacter-nitroreducens (paromita98/RECONSTRUCTION-OF-GENOME-SCALE-METABOLIC-MODEL), a genome-scale metabolic model of Diaphorobacter nitroreducens: 4 reactions and 9 genes.

1. Choline:(PQQ) 1-oxidoreductase, EC 1.1.99.1
   Choline + Pyrroloquinoline-quinone → Betaine aldehyde + PQQH2  (cytosol)
   Genes: NZ_CP016278_1_2751340_2749760 or NZ_CP016278_1_2979003_2980655

2. p-cumic alcohol:NAD+ oxidoreductase, EC 1.2.1.8
   H2O + Betaine aldehyde + NAD → 2 H+ + NADH + BET  (cytosol)
   Genes: NZ_CP016278_1_1112612_1114045 or NZ_CP016278_1_1146172_1147626 or NZ_CP016278_1_1242320_1243795 or NZ_CP016278_1_2094770_2096209 or NZ_CP016278_1_2209637_2208204 or NZ_CP016278_1_2751340_2749760 or NZ_CP016278_1_2979003_2980655 or NZ_CP016278_1_470308_468896 or NZ_CP016278_1_747386_745956

3. p-Cumic alcohol:NADP+ oxidoreductase, EC 1.2.1.8
   H2O + Betaine aldehyde + NADP ⇌ 2 H+ + NADPH + BET  (cytosol)
   Genes: NZ_CP016278_1_1112612_1114045 or NZ_CP016278_1_1146172_1147626 or NZ_CP016278_1_1242320_1243795 or NZ_CP016278_1_2094770_2096209 or NZ_CP016278_1_2209637_2208204 or NZ_CP016278_1_2751340_2749760 or NZ_CP016278_1_2979003_2980655 or NZ_CP016278_1_470308_468896 or NZ_CP016278_1_747386_745956

4. Choline 1-oxidoreductase, EC 1.1.99.1
   H2O + Betaine aldehyde + Pyrroloquinoline-quinone → H+ + BET + PQQH2  (cytosol)
   Genes: NZ_CP016278_1_2751340_2749760 or NZ_CP016278_1_2979003_2980655

Genes: NZ_CP016278_1_1112612_1114045, NZ_CP016278_1_1146172_1147626, NZ_CP016278_1_1242320_1243795, NZ_CP016278_1_2094770_2096209, NZ_CP016278_1_2209637_2208204, NZ_CP016278_1_2751340_2749760, NZ_CP016278_1_2979003_2980655, NZ_CP016278_1_470308_468896, NZ_CP016278_1_747386_745956

Subsystem: choline degradation I